Andres (Talon-Jost/SynCom): NADH to cytochrome bo oxidase electron transfer I
Organism: an organism or community that the file does not name
13 reactions and 13 genes.

- H+ + NADH + Menaquinone 7 → NAD + mql7 in the cytosol. quinone reductase (EC 7.1.1.2, 1.6.5.3), encoded by gnl_DSMZ_unitig_0_quiver_consensus_2986141_2986689 or gnl_DSMZ_unitig_0_quiver_consensus_3952856_3951294.
- H+ + NADH + Q → NAD + QH2 in the cytosol. NADH:ubiquinone oxidoreductase (EC 1.6.5.9), encoded by ((gnl_DSMZ_unitig_0_quiver_consensus_410664_409357 or gnl_DSMZ_unitig_0_quiver_consensus_4528295_4529605) and gnl_DSMZ_unitig_0_quiver_consensus_4525238_4525909 and gnl_DSMZ_unitig_0_quiver_consensus_4526029_4527762 and gnl_DSMZ_unitig_0_quiver_consensus_4527786_4528259 and gnl_DSMZ_unitig_0_quiver_consensus_4529774_4532485 and gnl_DSMZ_unitig_0_quiver_consensus_4532485_4533471 and gnl_DSMZ_unitig_0_quiver_consensus_4533516_4534049 and gnl_DSMZ_unitig_0_quiver_consensus_4534872_4536683 and gnl_DSMZ_unitig_0_quiver_consensus_4536765_4538276 and gnl_DSMZ_unitig_0_quiver_consensus_4538389_4539747) or gnl_DSMZ_unitig_0_quiver_consensus_3952856_3951294.
- 5 H+ [cytosol] + NADH [cytosol] + Ubiquinone-8 [cytosol] ⇌ NAD [cytosol] + 4 H+ [extracellular space] + Ubiquinol-8 [cytosol]. NADH dehydrogenase (ubiquinone-8 & 3 protons) (periplasm) (EC 7.1.1.2, 1.6.5.3), encoded by gnl_DSMZ_unitig_0_quiver_consensus_3952856_3951294.
- H+ + NADH + Ubiquinone-8 → NAD + Ubiquinol-8 in the cytosol. dihydronicotinamide adenine dinucleotide-coenzyme Q reductase (EC 7.1.1.2, 1.6.5.3), encoded by gnl_DSMZ_unitig_0_quiver_consensus_3952856_3951294.
- H+ + NADH + Ubiquinone-6 → NAD + Ubiquinol-6 in the cytosol. Complex I dehydrogenase (EC 7.1.1.2, 1.6.5.3), encoded by gnl_DSMZ_unitig_0_quiver_consensus_3952856_3951294.
- 5 H+ [cytosol] + NADH [cytosol] + Menaquinone 7 [cytosol] → NAD [cytosol] + 4 H+ [extracellular space] + mql7 [cytosol]. NADH dehydrogenase (menaquinone-7 & 4 protons) (EC 7.1.1.2, 1.6.5.3), encoded by gnl_DSMZ_unitig_0_quiver_consensus_3952856_3951294.
- 5 H+ [cytosol] + NADH [cytosol] + methylmenaquinone 7 [cytosol] ⇌ NAD [cytosol] + 4 H+ [extracellular space] + methymenaquinol 7 [cytosol]. NADH dehydrogenase (methylmenaquinone-7 & 4 protons) (EC 7.1.1.2, 1.6.5.3), encoded by gnl_DSMZ_unitig_0_quiver_consensus_3952856_3951294.
- H+ + NADH + Menaquinone 8 → NAD + Menaquinol 8 in the cytosol. NADH dehydrogenase (menaquinone-8 & 0 protons) (EC 7.1.1.2, 1.6.5.3), encoded by gnl_DSMZ_unitig_0_quiver_consensus_3952856_3951294.
- NAD [cytosol] + 3 H+ [extracellular space] + Menaquinol 8 [cytosol] → 4 H+ [cytosol] + NADH [cytosol] + Menaquinone 8 [cytosol]. NADH dehydrogenase (menaquinone-8 & 3 protons) (periplasm) (EC 7.1.1.2, 1.6.5.3), encoded by gnl_DSMZ_unitig_0_quiver_consensus_3952856_3951294.
- 3 H+ [cytosol] + NADH [cytosol] + Menaquinone 8 [cytosol] → NAD [cytosol] + 2 H+ [extracellular space] + Menaquinol 8 [cytosol]. NADH dehydrogenase (menaquinone-8 & 2 protons) (EC 7.1.1.2, 1.6.5.3), encoded by gnl_DSMZ_unitig_0_quiver_consensus_3952856_3951294.
- NAD [cytosol] + 3 H+ [extracellular space] + 2-Demethylmenaquinol 8 [cytosol] → 4 H+ [cytosol] + NADH [cytosol] + 2-Demethylmenaquinone 8 [cytosol]. NADH dehydrogenase (demethylmenaquinone-8 & 3 protons) (periplasm) (EC 7.1.1.2, 1.6.5.3), encoded by gnl_DSMZ_unitig_0_quiver_consensus_3952856_3951294.
- H+ + NADH + 2-Demethylmenaquinone 8 → NAD + 2-Demethylmenaquinol 8 in the cytosol. quinone reductase (EC 7.1.1.2, 1.6.5.3), encoded by gnl_DSMZ_unitig_0_quiver_consensus_2986141_2986689 or gnl_DSMZ_unitig_0_quiver_consensus_3952856_3951294.
- 3.8 H+ [cytosol] + NADH [cytosol] + 2-Demethylmenaquinone 8 [cytosol] → NAD [cytosol] + 2.8 H+ [extracellular space] + 2-Demethylmenaquinol 8 [cytosol]. NADH dehydrogenase (demethylmenaquinone-8 & 2.8 protons) (EC 7.1.1.2, 1.6.5.3), encoded by gnl_DSMZ_unitig_0_quiver_consensus_3952856_3951294.